bin_41 (msysbio/microbetag): Terpenoid backbone biosynthesis
Organism: an organism or community that the file does not name
3 reactions and 2 genes.
The model file names no subsystems; reactions are grouped by the subsystem or pathway that their identifiers have in BiGG, VMH, KEGG or MetaCyc, so a group may be only a fragment of its pathway.

reaction | equation | compartment | EC | gene rule | PMID
Geranylgeranyltranstransferase | Geranylgeranyl diphosphate + Isopentenyl diphosphate => All trans Pentaprenyl diphosphate + Diphosphate | cytosol | 2.5.1.81 | SCN18_26_2_15_R1_F_scaffold_230_18064_19173__ | -
Trans pentaprenyltranstransferase | Isopentenyl diphosphate + All trans Pentaprenyl diphosphate => All trans Hexaprenyl diphosphate + Diphosphate | cytosol | 2.5.1.- | - | -
Hydroxymethylglutaryl-CoA lyase | Hydroxymethylglutaryl CoA => Acetoacetate + Acetyl-CoA | cytosol | 4.1.3.4 | SCN18_26_2_15_R1_F_scaffold_142_73069_73995__ | -